AGORA2 Helicobacter pylori NQ4191: Pyrimidine catabolism
Organism: Helicobacter pylori NQ4191
7 reactions and 6 genes.
Reactions are grouped by the subsystem they have in other AGORA2 strains.

reaction | equation | compartment | EC | gene rule | PMID
ATP:2-deoxy-5-hydroxymethylcytidine-5-diphosphate phosphotransferase | 2-Deoxy-5-hydroxymethylcytidine-5-diphosphate + ATP <=> 2-Deoxy-5-hydroxymethylcytidine-5-triphosphate + ADP | cytoplasm | - | WP_000813752.1 | -
Cytidine Deaminase | Cytidine + H2O + H+ => Ammonium + Uridine | cytoplasm | 3.5.4.5 | HPNQ4191_RS00720 | -
Deoxycytidine Deaminase | Deoxycytidine + H2O + H+ => Deoxyuridine + Ammonium | cytoplasm | 3.5.4.5 | HPNQ4191_RS00720 | -
DUTP Diphosphatase | dUTP + H2O => dUMP + H+ + Diphosphate | cytoplasm | 3.6.1.-, 3.6.1.23, 3.6.1.9 | WP_000694178.1 or HPNQ4191_RS06945 | -
5-Nucleotidase (dUMP) | dUMP + H2O => Deoxyuridine + phosphate | cytoplasm | 3.1.3.5, 3.1.3.89 | HPNQ4191_RS03130 | -
5, 6-Dihydrouracil:NAD+ Oxidoreductase | 5,6-dihydrouracil + NAD+ => H+ + NADH + uracil | cytoplasm | 1.3.1.1 | WP_000643491.1 | -
5, 6-Dihydrothymine:NAD+ Oxidoreductase | H+ + NADH + Thymine => 5,6-dihydrothymine + NAD+ | cytoplasm | 1.3.1.1 | WP_000643491.1 | -